AGORA2 Haemophilus haemolyticus M21621: Peptide metabolism
Organism: Haemophilus haemolyticus M21621
18 reactions and 5 genes.
Reactions are grouped by the subsystem they have in other AGORA2 strains.

1. Hydrolysis of L-alanyl-L-aspartate, EC 3.4.11.23
   L-alanyl-L-aspartate + H2O <-> L-alanine + L-aspartate  (cytoplasm)
   Genes: GGC_RS01140 or GGC_RS01220 or GGC_RS07710 or GGC_RS02170 or GGC_RS06280

2. Hydrolysis of L-alanyl-L-glutamine, EC 3.4.11.23
   L-alanyl-L-glutamine + H2O <-> L-alanine + L-glutamine  (cytoplasm)
   Genes: GGC_RS01140 or GGC_RS01220 or GGC_RS07710 or GGC_RS02170 or GGC_RS06280

3. Hydrolysis of L-alanyl-L-glutamate, EC 3.4.11.23
   L-alanyl-L-glutamate + H2O <-> L-alanine + L-glutamate  (cytoplasm)
   Genes: GGC_RS01140 or GGC_RS01220 or GGC_RS07710 or GGC_RS02170 or GGC_RS06280

4. Hydrolysis of L-alanylglycine, EC 3.4.11.23
   L-alanylglycine + H2O <-> L-alanine + Glycine  (cytoplasm)
   Genes: GGC_RS01140 or GGC_RS01220 or GGC_RS07710 or GGC_RS02170 or GGC_RS06280

5. Hydrolysis of L-alanyl-L-histidine, EC 3.4.11.23
   L-alanyl-L-histidine + H2O <-> L-alanine + L-histidine  (cytoplasm)
   Genes: GGC_RS01140 or GGC_RS01220 or GGC_RS07710 or GGC_RS02170 or GGC_RS06280

6. Hydrolysis of L-alanyl-L-leucine, EC 3.4.11.23
   L-alanyl-L-leucine + H2O <-> L-alanine + L-leucine  (cytoplasm)
   Genes: GGC_RS01140 or GGC_RS01220 or GGC_RS07710 or GGC_RS02170 or GGC_RS06280

7. Hydrolysis of L-alanyl-L-threonine, EC 3.4.11.23
   L-alanyl-L-threonine + H2O <-> L-alanine + L-threonine  (cytoplasm)
   Genes: GGC_RS01140 or GGC_RS01220 or GGC_RS07710 or GGC_RS02170 or GGC_RS06280

8. Hydrolysis of L-methionyl-L-alanine, EC 3.4.11.23
   H2O + L-methionyl-L-alanine <-> L-alanine + L-methionine  (cytoplasm)
   Genes: GGC_RS01140 or GGC_RS01220 or GGC_RS07710 or GGC_RS02170 or GGC_RS06280

9. Hydrolysis of Glycyl-L-methionine, EC 3.4.11.23
   Glycyl-L-methionine + H2O <-> Glycine + L-methionine  (cytoplasm)
   Genes: GGC_RS01140 or GGC_RS01220 or GGC_RS07710 or GGC_RS02170 or GGC_RS06280

10. Hydrolysis of Glycyl-L-asparagine, EC 3.4.11.23
   Glycyl-L-asparagine + H2O <-> L-asparagine + Glycine  (cytoplasm)
   Genes: GGC_RS01140 or GGC_RS01220 or GGC_RS07710 or GGC_RS02170 or GGC_RS06280

11. Hydrolysis of Glycyl-L-aspartate, EC 3.4.11.23
   Glycyl-L-aspartate + H2O <-> L-aspartate + Glycine  (cytoplasm)
   Genes: GGC_RS01140 or GGC_RS01220 or GGC_RS07710 or GGC_RS02170 or GGC_RS06280

12. Hydrolysis of Glycyl-L-glutamine, EC 3.4.11.23
   Glycyl-L-glutamine + H2O <-> L-glutamine + Glycine  (cytoplasm)
   Genes: GGC_RS01140 or GGC_RS01220 or GGC_RS07710 or GGC_RS02170 or GGC_RS06280

13. Hydrolysis of Glycyl-L-glutamate, EC 3.4.11.23
   Glycyl-L-glutamate + H2O <-> L-glutamate + Glycine  (cytoplasm)
   Genes: GGC_RS01140 or GGC_RS01220 or GGC_RS07710 or GGC_RS02170 or GGC_RS06280

14. Hydrolysis of Glycylleucine, EC 3.4.11.2
   Glycylleucine + H2O <-> Glycine + L-leucine  (cytoplasm)
   Genes: GGC_RS01140 or GGC_RS01220 or GGC_RS07710 or GGC_RS02170 or GGC_RS06280

15. Hydrolysis of Glycylphenylalanine, EC 3.4.11.2
   Glycylphenylalanine + H2O <-> Glycine + L-phenylalanine  (cytoplasm)
   Genes: GGC_RS01140 or GGC_RS01220 or GGC_RS07710 or GGC_RS02170 or GGC_RS06280

16. Hydrolysis of Prolylglycine, EC 3.4.13.18
   Glycylproline + H2O <-> Glycine + L-proline  (cytoplasm)
   Genes: GGC_RS01140 or GGC_RS01220 or GGC_RS07710 or GGC_RS02170 or GGC_RS06280

17. Hydrolysis of Glycyl-L-tyrosine, EC 3.4.11.23
   Glycyl-L-tyrosine + H2O <-> Glycine + L-tyrosine  (cytoplasm)
   Genes: GGC_RS01140 or GGC_RS01220 or GGC_RS07710 or GGC_RS02170 or GGC_RS06280

18. Gly-Cys aminopeptidase
   Gly-Cys + H2O -> L-cysteine + Glycine  (cytoplasm)
   Genes: GGC_RS01140 or GGC_RS01220 or GGC_RS07710 or GGC_RS02170 or GGC_RS06280

Genes: GGC_RS01140, GGC_RS01220, GGC_RS07710, GGC_RS02170, GGC_RS06280